AGORA2 Enorma massiliensis phI: Pyruvate metabolism
Organism: Enorma massiliensis phI
19 reactions and 17 genes.

reaction | equation | compartment | EC | gene rule | PMID
acetaldehyde dehydrogenase (acetylating) | Acetaldehyde + CoA + NAD+ <=> Acetyl-CoA + H+ + NADH | cytosol | 1.2.1.10 | adhE or adhE | -
Acetyl-CoA:carbon-dioxide ligase (ADP-forming) | Acetyl-CoA + Carboxybiotin-carboxyl-carrier protein => Holocarboxylase (biotin covalent bound to Lys residue of apoC) + Malonyl-CoA | cytosol | 6.4.1.2 | HGEM_RS06710 | -
Pyruvate-flavodoxin oxidoreductase (EC 1.2.7.-) | Acetyl-CoA + CO2 + Reduced ferredoxin <=> CoA + Oxidized ferredoxin + H+ + Pyruvate | cytosol | 1.2.7.1 | nifJ | -
2-aceto-2-hydroxybutanoate synthase | 2-Oxobutanoate + H+ + Pyruvate => (S)-2-Aceto-2-hydroxybutanoate + CO2 | cytosol | 2.2.1.6 | ilvB or ilvN | -
D-Lactate Dehydrogenase | D-lactate + NAD+ <=> H+ + NADH + Pyruvate | cytosol | 1.1.1.28 | HGEM_RS02575 | -
pyruvate formate lyase | CoA + Pyruvate => Acetyl-CoA + Formate | cytosol | 2.3.1.54 | grcA3 or pflB | -
phosphotransacetylase | Acetyl-CoA + phosphate <=> Acetyl phosphate + CoA | cytosol | 2.3.1.8 | pta | -
acetate kinase | Acetate + ATP <=> Acetyl phosphate + ADP | cytosol | 2.7.2.1 | HGEM_RS06080 | -
acylphosphatase (2) | Acetyl phosphate + H2O => Acetate + H+ + phosphate | cytosol | 3.6.1.7 | HGEM_RS03555 or HGEM_RS07390 | -
alcohol dehydrogenase (glycerol) | D-Glyceraldehyde + H+ + NADH <=> Glycerol + NAD+ | cytosol | 1.1.1.1 | adhE | -
alcohol dehydrogenase (butanol) | butanol + NAD+ <=> Butanal + H+ + NADH | cytosol | 1.1.1.- | HGEM_RS03590 | -
alcohol dehydrogenase Propanal | H+ + NADH + Propanal <=> NAD+ + 1-Propanol | cytosol | - | adhE | -
Aldose Reductase (Methylglyoxal) | H+ + methylglyoxal + NADPH => hydroxyacetone + NADP+ | cytosol | 1.1.1.- | HGEM_RS03590 | -
D-lactate dehydrogenase | D-lactate + Ubiquinone-8 => Pyruvate + Ubiquinol-8 | cytosol | 1.1.2.4 | HGEM_RS02575 | -
L-Lactate dehydrogenase (ubiquinone) | L-lactate + Ubiquinone-8 => Pyruvate + Ubiquinol-8 | cytosol | 1.1.2.3 | HGEM_RS03795 | -
L-Lactate dehydrogenase (menaquinone) | L-lactate + Menaquinone 8 => Menaquinol 8 + Pyruvate | cytosol | 1.1.2.3 | HGEM_RS03795 | -
Malic Enzyme (NADP) | L-malate + NADP+ => CO2 + NADPH + Pyruvate | cytosol | 1.1.1.40 | HGEM_RS02235 | -
phosphoenolpyruvate carboxylase, reversible | H+ + Oxaloacetate + phosphate <=> CO2 + H2O + Phosphoenolpyruvate | cytosol | 4.1.1.31 | HGEM_RS07920 | -
Dihydroxyacetone phosphotransferase | glycerone + Phosphoenolpyruvate => Dihydroxyacetone phosphate + Pyruvate | cytosol | 2.7.1.121 | HGEM_RS04085 | -

Genes: adhE, HGEM_RS06710, ilvB, ilvN, HGEM_RS06080, HGEM_RS03555, HGEM_RS07390, HGEM_RS03590, HGEM_RS04085, HGEM_RS02575, HGEM_RS03795, HGEM_RS02235, grcA3, pflB, nifJ, HGEM_RS07920, pta